# Ribosome - Virgibacillus sp. MSP4-1
KEGG pathway vim03010
Organism: Virgibacillus sp. MSP4-1 (Prokaryotes > Bacteria > Bacilli > Virgibacillus)
Projected from a reference pathway through KEGG orthologs, so not all of it need apply to this organism.
Class: Genetic Information Processing > Translation

[Genes]
  GWK91_02485: 16S ribosomal RNA [K01977]
  GWK91_08980: 16S ribosomal RNA [K01977]
  GWK91_09010: 16S ribosomal RNA [K01977]
  GWK91_13315: 16S ribosomal RNA [K01977]
  GWK91_13590: 16S ribosomal RNA [K01977]
  GWK91_13650: 16S ribosomal RNA [K01977]
  GWK91_14030: 16S ribosomal RNA [K01977]
  GWK91_14960: 16S ribosomal RNA [K01977]
  GWK91_16110: 16S ribosomal RNA [K01977]
  GWK91_02490: 23S ribosomal RNA [K01980]
  GWK91_08975: 23S ribosomal RNA [K01980]
  GWK91_09005: 23S ribosomal RNA [K01980]
  GWK91_13320: 23S ribosomal RNA [K01980]
  GWK91_13595: 23S ribosomal RNA [K01980]
  GWK91_13655: 23S ribosomal RNA [K01980]
  GWK91_14045: 23S ribosomal RNA [K01980]
  GWK91_14965: 23S ribosomal RNA [K01980]
  GWK91_16115: 23S ribosomal RNA [K01980]
  rrf (GWK91_02495): 5S ribosomal RNA [K01985]
  rrf (GWK91_08970): 5S ribosomal RNA [K01985]
  rrf (GWK91_09000): 5S ribosomal RNA [K01985]
  rrf (GWK91_13325): 5S ribosomal RNA [K01985]
  rrf (GWK91_13600): 5S ribosomal RNA [K01985]
  rrf (GWK91_13660): 5S ribosomal RNA [K01985]
  rrf (GWK91_14050): 5S ribosomal RNA [K01985]
  rrf (GWK91_14970): 5S ribosomal RNA [K01985]
  rrf (GWK91_16120): 5S ribosomal RNA [K01985]
  rpsA (GWK91_06395): 30S ribosomal protein S1 [K02945]
  rpsB (GWK91_04625): 30S ribosomal protein S2 [K02967]
  rpsC (GWK91_13855): 30S ribosomal protein S3 [K02982]
  rpsD (GWK91_08755): 30S ribosomal protein S4 [K02986]
  rpsE (GWK91_13910): 30S ribosomal protein S5 [K02988]
  GWK91_13060: 30S ribosomal protein S6 [K02990]
  rpsG (GWK91_13805): 30S ribosomal protein S7 [K02992]
  rpsH (GWK91_13895): 30S ribosomal protein S8 [K02994]
  rpsI (GWK91_14000): 30S ribosomal protein S9 [K02996]
  rpsJ (GWK91_13820): 30S ribosomal protein S10 [K02946]
  rpsK (GWK91_13955): 30S ribosomal protein S11 [K02948]
  rpsL (GWK91_13800): 30S ribosomal protein S12 [K02950]
  rpsM (GWK91_13950): 30S ribosomal protein S13 [K02952]
  rpsN (GWK91_08315): 30S ribosomal protein S14 [K02954]
  GWK91_13890: type Z 30S ribosomal protein S14 [K02954]
  rpsO (GWK91_04725): 30S ribosomal protein S15 [K02956]
  rpsP (GWK91_04355): 30S ribosomal protein S16 [K02959]
  rpsQ (GWK91_13870): 30S ribosomal protein S17 [K02961]
  rpsR (GWK91_13050): 30S ribosomal protein S18 [K02963]
  rpsS (GWK91_13845): 30S ribosomal protein S19 [K02965]
  rpsT (GWK91_07620): 30S ribosomal protein S20 [K02968]
  GWK91_07520: 30S ribosomal protein S21 [K02970]
  GWK91_13935: RNA-binding protein [K02875]
  rplA (GWK91_13765): 50S ribosomal protein L1 [K02863]
  rplB (GWK91_13840): 50S ribosomal protein L2 [K02886]
  rplC (GWK91_13825): 50S ribosomal protein L3 [K02906]
  rplD (GWK91_13830): 50S ribosomal protein L4 [K02926]
  rplE (GWK91_13885): 50S ribosomal protein L5 [K02931]
  rplF (GWK91_13900): 50S ribosomal protein L6 [K02933]
  GWK91_13795: 50S ribosomal protein L7ae-like protein [K07590]
  rplI (GWK91_13035): 50S ribosomal protein L9 [K02939]
  GWK91_13770: 50S ribosomal protein L10 [K02864]
  rplK (GWK91_13760): 50S ribosomal protein L11 [K02867]
  rplL (GWK91_13775): 50S ribosomal protein L7/L12 [K02935]
  rplM (GWK91_13995): 50S ribosomal protein L13 [K02871]
  rplN (GWK91_13875): 50S ribosomal protein L14 [K02874]
  rplO (GWK91_13920): 50S ribosomal protein L15 [K02876]
  rplP (GWK91_13860): 50S ribosomal protein L16 [K02878]
  rplQ (GWK91_13965): 50S ribosomal protein L17 [K02879]
  rplR (GWK91_13905): 50S ribosomal protein L18 [K02881]
  rplS (GWK91_04380): 50S ribosomal protein L19 [K02884]
  rplT (GWK91_08435): 50S ribosomal protein L20 [K02887]
  rplU (GWK91_08050): 50S ribosomal protein L21 [K02888]
  rplV (GWK91_13850): 50S ribosomal protein L22 [K02890]
  rplW (GWK91_13835): 50S ribosomal protein L23 [K02892]
  rplX (GWK91_13880): 50S ribosomal protein L24 [K02895]
  GWK91_13450: 50S ribosomal protein L25/general stress protein Ctc [K02897]
  rpmA (GWK91_08040): 50S ribosomal protein L27 [K02899]
  GWK91_04270: 50S ribosomal protein L28 [K02902]
  rpmC (GWK91_13865): 50S ribosomal protein L29 [K02904]
  rpmD (GWK91_13915): 50S ribosomal protein L30 [K02907]
  GWK91_11705: type
  rpmF (GWK91_03990): 50S ribosomal protein L32 [K02911]
  rpmG (GWK91_07285): 50S ribosomal protein L33 [K02913]
  rpmG (GWK91_13740): 50S ribosomal protein L33 [K02913]
  rpmH (GWK91_13135): 50S ribosomal protein L34 [K02914]
  rpmI (GWK91_08440): 50S ribosomal protein L35 [K02916]
  rpmJ (GWK91_13945): 50S ribosomal protein L36 [K02919]
